Organism: Pseudomonas aeruginosa
Category: Metabolite Pathway / Metabolic
Propagated by homology from SMP0001364

## Reactions
1. Dihydroxyacetone phosphate + Hydrogen Ion + NADPH => NADP + Glycerol 3-phosphate; catalysed by glycerol-3-phosphate dehydrogenase (aerobic); EC 1.1.1.94
2. CDP-DG(17:0cycw7/18:1(9Z)) + Glycerol 3-phosphate => Cytidine monophosphate + PGP(17:0cycw7/18:1(9Z)) + Hydrogen Ion; EC 2.7.8.5
3. PGP(17:0cycw7/18:1(9Z)) + Water => Phosphate + PG(17:0cycw7/18:1(9Z)); catalysed by phosphatidylglycerophosphatase
4. PG(16:0/17:0cycw7) + PG(17:0cycw7/18:1(9Z)) => Glycerol + CL(16:0/17:0cycw7/17:0cycw7/18:1(9Z)); catalysed by cardiolipin synthase (clsA); EC 2.7.8.-
5. acyl-[acp] + Glycerol 3-phosphate => a holo-[acyl-carrier protein] + LPA(16:0/0:0); catalysed by Glycerol-3-phosphate acyltransferase (plsB); EC 2.3.1.15
6. LPA(16:0/0:0) + 9,10-Methylenehexadecanoyl-CoA => Coenzyme A + PA(16:0/17:0cycw7)
7. Cytidine triphosphate + Hydrogen Ion + PA(16:0/17:0cycw7) => Pyrophosphate + CDP-DG(16:0/17:0cycw7)
8. L-Serine + CDP-DG(16:0/17:0cycw7) => Cytidine monophosphate + PS(16:0/17:0cycw7) + Hydrogen Ion
9. PS(16:0/17:0cycw7) + Hydrogen Ion => PE(16:0/17:0cycw7) + Carbon dioxide; catalysed by Phosphatidylserine decarboxylase proenzyme (psd)
10. PE(16:0/17:0cycw7) + PG(17:0cycw7/18:1(9Z)) => Ethanolamine + CL(16:0/17:0cycw7/17:0cycw7/18:1(9Z))
11. LPA(16:0/0:0) + acyl-[acp] => a holo-[acyl-carrier protein] + PA(16:0/17:0cycw7); EC 2.3.1.51
12. Palmityl-CoA + Glycerol 3-phosphate => Coenzyme A + LPA(16:0/0:0); catalysed by Glycerol-3-phosphate acyltransferase (plsB)

## Linked pathways
Glycolysis and Pyruvate Dehydrogenase (SMP0000807) via Dihydroxyacetone phosphate

## Proteins
Cardiolipin synthase A (clsA, B7V5T6); acyl-[acp]; Phosphatidylserine decarboxylase proenzyme (psd, A6VD70); Glycerol-3-phosphate acyltransferase (plsB, B7V2U0)

## Metabolites
9,10-Methylenehexadecanoyl-CoA; CDP-DG(16:0/17:0cycw7); CDP-DG(17:0cycw7/18:1(9Z)); CL(16:0/17:0cycw7/17:0cycw7/18:1(9Z)); Carbon dioxide; Coenzyme A; Cytidine monophosphate; Cytidine triphosphate; Dihydroxyacetone phosphate; Ethanolamine; Glycerol; Glycerol 3-phosphate; Hydrogen Ion; L-Serine; LPA(16:0/0:0); NADP; NADPH; PA(16:0/17:0cycw7); PE(16:0/17:0cycw7); PG(16:0/17:0cycw7); PG(17:0cycw7/18:1(9Z)); PGP(17:0cycw7/18:1(9Z)); PS(16:0/17:0cycw7); Palmityl-CoA; Phosphate; Pyrophosphate; Water; a holo-[acyl-carrier protein]

## Description
Phospholipids are membrane components in P. aeruginosa. All phospholipids contain sn-glycerol-3-phosphate esterified with fatty acids at the sn-1 and sn-2 positions. The reaction starts from a glycerone phosphate (dihydroxyacetone phosphate) produced in glycolysis. The glycerone phosphate is transformed into an sn-glycerol 3-phosphate (glycerol 3 phosphate) by NADPH-driven glycerol-3-phosphate dehydrogenase. sn-Glycerol 3-phosphate is transformed to a 1-acyl-sn-glycerol 3-phosphate (lysophosphatidic acid). This can be achieved by an sn-glycerol-3-phosphate acyltransferase that interacts either with a long-chain acyl-CoA or with an acyl-[acp]. The 1-acyl-sn-glycerol 3-phosphate is transformed into a 1,2-diacyl-sn-glycerol 3-phosphate (phosphatidic acid) through a 1-acylglycerol-3-phosphate O-acyltransferase. This compound is then converted into a CPD-diacylglycerol through a CTP phosphatidate cytididyltransferase. CPD-diacylglycerol can be transformed either into an L-1-phosphatidylserine or an L-1-phosphatidylglycerol-phosphate through a phosphatidylserine synthase or a phosphatidylglycerophosphate synthase, respectively. The L-1-phosphatidylserine transforms into L-1-phosphatidylethanolamine through a phosphatidylserine decarboxylase. On the other hand, L-1-phosphatidylglycerol-phosphate gets transformed into an L-1-phosphatidyl-glycerol through a phosphatidylglycerophosphatase. These 2 products combine to produce a cardiolipin and an ethanolamine. The L-1 phosphatidyl-glycerol can also interact with cardiolipin synthase resulting in a glycerol and a cardiolipin.

## References
PMID 17038190, PMID 28767643, PMID 8654980, PMID 10984043, PMID 19047519

Pathway: Phospholipid Biosynthesis CL(16:0/17:0cycw7/17:0cycw7/18:1(9Z)) (SMP0121675, PW122983)